One subsystem of SRR9206150.asm1 (Gibbons-Lab/2021_microbiome_course_data), a genome-scale metabolic model of an organism or community that the file does not name: 6 reactions and 6 genes.
The model file names no subsystems; reactions are grouped by the subsystem or pathway that their identifiers have in BiGG, VMH, KEGG or MetaCyc, so a group may be only a fragment of its pathway.

1. Acyl-CoA dehydrogenase (butanoyl-CoA), EC 1.3.1.44, 1.3.1.9, 1.3.99.2
   Crotonoyl-CoA + H+ + NADH -> Butanoyl-CoA + NAD+  (cytosol)
   Genes: k141_22_56
   KEGG R01171; MetaNetX MNXR95305

2. Acyl-CoA dehydrogenase (hexanoyl-CoA), EC 1.3.1.44
   H+ + Trans-Hex-2-enoyl-CoA + NADH <-> Hexanoyl-CoA (n-C6:0CoA) + NAD+  (cytosol)
   Genes: k141_22_56
   MetaNetX MNXR95308

3. Acyl-CoA dehydrogenase (octanoyl-CoA), EC 1.3.99.3
   NAD+ + Octanoyl-CoA (n-C8:0CoA) <-> H+ + NADH + Trans-Oct-2-enoyl-CoA  (cytosol)
   Genes: k141_22_56
   MetaNetX MNXR95310

4. Fatty acid  CoA ligase  tetradecanoate
   ATP + CoA + Tetradecanoate (n-C14:0) -> AMP + Diphosphate + Tetradecanoyl-CoA (n-C14:0CoA)  (cytosol)
   Genes: k141_1_47 or k141_74_148 or k141_83_23 or k141_83_53
   MetaNetX MNXR99145

5. Acyl-CoA dehydrogenase (tetradecanoyl-CoA), EC 1.3.99.3
   NAD+ + Tetradecanoyl-CoA (n-C14:0CoA) <-> H+ + NADH + Trans-Tetradec-2-enoyl-CoA  (cytosol)
   Genes: k141_22_56
   MetaNetX MNXR95315

6. HBCH
   (S)-3-Hydroxybutanoyl-CoA + 4 H+ -> Crotonyl-CoA + H2O  (cytosol)
   Genes: k141_95_22

Subsystem: Fatty Acid Degradation